# Carbapenem biosynthesis - Bacillus thuringiensis HD1011
KEGG pathway btw00332
Organism: Bacillus thuringiensis HD1011 (Prokaryotes > Bacteria > Bacilli > Bacillus)
The steps and any description are KEGG's general ones. This genome's genes are matched to them by orthology.
Class: Metabolism > Biosynthesis of other secondary metabolites

## Reactions
- L-Glutamate => L-Glutamyl 5-phosphate. ATP + L-Glutamate <=> ADP + L-Glutamyl 5-phosphate (R00239, EC 2.7.2.11). Catalysed by glutamate 5-kinase: proB (BF38_4145).
- L-Glutamyl 5-phosphate => L-Glutamate 5-semialdehyde. L-Glutamate 5-semialdehyde + Orthophosphate + NADP+ <=> L-Glutamyl 5-phosphate + NADPH + H+ (R03313, EC 1.2.1.41). Catalysed by glutamate-5-semialdehyde dehydrogenase: proA (BF38_4144).
